GCA_900447045.1 (dienerlab/2026_strain_course): Exchange and demand reactions
Organism: an organism or community that the file does not name
184 reactions.

Boundary reactions, extracellular space, both ways: TRHL; H2O; Taurocholate; Glycine; Glycocholate; Phosphate; L-Glutamate; D-Glucose; Heme; Mn2+; Zn2+; L-Lysine; L-Aspartate; Sulfate; L-Arginine; L-Glutamine; Ornithine; Glycerol-3-phosphate; Choline; D-Ribose; L-Leucine; Galactose; Putrescine; L-Histidine; L-Proline; Co2+; Xylose; L-Valine; L-Threonine; Maltose; Nitrate; L-Arabinose; Ni2+; Spermidine; Thiamin; L-Isoleucine; fe3; H+; Uracil; Cytidine; XAN; Guanosine; L-Malate; Na+; L-Alanine; L-Methionine; BIOT; Inosine; Adenosine; Pyruvate; N-Acetyl-D-glucosamine; L-Asparagine; Ca2+; CELB; Cytosine; Cu2+; Fe2+; Formate; D-Fructose; Fumarate; GLUM; K+; LACT; D-Mannose; Molybdate; L-Rhamnose; Succinate; Sucrose; L-Fucose; Cl-; ddca; Myristic acid; Palmitate; ocdca; octadecenoate; Mg; D-Arabinose; L-Serine; D-Mannitol; Stachyose; Oxalate; Folate; NH3; CO2; O2; Acetate; Urea; Acetaldehyde; Ethanol; Formaldehyde; H2S; H2; indol; Nitrous oxide; Methanol; S-Adenosyl-L-methionine; L-Tryptophan; L-Tyrosine; Nitrite; L-Lactate; Pyridoxal; Chorismate; Niacin; Riboflavin; D-Lactate; GLCN; Nicotinamide ribonucleotide; Siroheme; PAN; Phenylalanine; Menaquinone 7; 1,2-Diacyl-sn-glycerol dioctadecanoyl.

Boundary reactions, extracellular space, leaves the system: Taurine; Cholate; Glycochenodeoxycholate; Chenodiol; Taurochenodeoxycholate; BET; Ferrichrome; L-Cysteine; Cd2+; GABA; L-Inositol; Amylotriose; PPi; Puromycin; Salicin; Xanthosine; 2-keto-3-deoxygluconate; Decanoate; tetradecenoate; hexadecenoate; Hexanoate; octanoate; Hg2+; Maltotetraose; Pb; Maltoheptaose; Maltodextrin; Itaconate; Clavulanate; (2,1-beta-D-fructan); Deoxycholate; beta-Lactose; Lacto-N-biose; starch (n=27, 3xalpha1-6, 23xalpha1-4)-e0; Maltotridecaose-e0; Maltoundecaose-e0; Maltooctaose-e0; Maltohexaose-e0; starch (n=19, 3xalpha1-6, 15xalpha1-4)-e0; N-Acetyl-D-chondrosamine; 3alpha,7alpha,12beta-Trihydroxy-5beta-cholanate; 3alpha,7alpha-Dihydroxy-12-oxo-5beta-cholanate; Cellulose-e0; Xylan-b-1-4-e0; 5-Methylthio-D-ribose; Propionate; (R)-1,2-Propanediol; 1,2-Propanediol; HCN; DMSO; Methyl sulfide; D-Glyceraldehyde; H2O2; NO; Propanal; (CH3)3NO; MTTL; Methane; CO; N2; hn; n-Butanol; Acetone; 1,3-Propanediol; Skatole; Butyrate; Glycogen; L-Phenylalanine; NAD; Agmatine.

Boundary reactions, cytosol, leaves the system: p-Cresol; Biomass.